Pathway: Inositol phosphate metabolism - Streptomyces sp. F41
KEGG pathway stfi00562
Organism: Streptomyces sp. F41 (Prokaryotes > Bacteria > Actinomycetota > Streptomyces)
Projected from a reference pathway through KEGG orthologs, so not all of it need apply to this organism.
Only part of this genome's gene assignments is listed here.
Class: Metabolism > Carbohydrate metabolism

## Reactions
* 2-Deoxy-5-keto-D-gluconic acid => 2-Deoxy-5-keto-D-gluconic acid 6-phosphate. 2-Deoxy-5-keto-D-gluconic acid + ATP <=> 2-Deoxy-5-keto-D-gluconic acid 6-phosphate + ADP (R05661, EC 2.7.1.92). Catalysed by 5-dehydro-2-deoxygluconokinase: iolC (WID27_25865).
* Glycerone phosphate => D-Glyceraldehyde 3-phosphate. D-Glyceraldehyde 3-phosphate <=> Glycerone phosphate (R01015, EC 5.3.1.1). Catalysed by triosephosphate isomerase (TIM): tpiA (WID27_29810).
* 1D-myo-Inositol 3-phosphate => 1-Phosphatidyl-1D-myo-inositol 3-phosphate. 1D-myo-Inositol 3-phosphate + CDP-diacylglycerol <=> 1-Phosphatidyl-1D-myo-inositol 3-phosphate + CMP (R13328, EC 2.7.8.-). Catalysed by phosphatidylinositol phosphate synthase: WID27_31925.
